Gut microbiome atlas model msp_0275: Alanine, aspartate and glutamate metabolism
Organism: Prevotella stercorea (metagenomic species pangenome msp_0275)
20 reactions.
The model file names no subsystems; reactions are grouped by the subsystem or pathway that their identifiers have in BiGG, VMH, KEGG or MetaCyc, so a group may be only a fragment of its pathway.

- NADH + NH3 + 2-Oxoglutarate + H+ → H2O + NAD + L-Glutamate in the cytosol. L-Glutamate:NAD+ oxidoreductase (deaminating) (EC 1.4.1.2, 1.4.1.3, 1.4.1.4), no gene assigned.
- ATP + NH3 + L-Glutamate → ADP + Phosphate + L-Glutamine + H+ in the cytosol. L-Glutamate:ammonia ligase (ADP-forming) (EC 6.3.1.2), no gene assigned.
- NADPH + 2-Oxoglutarate + L-Glutamine + H+ → NADP + 2 L-Glutamate in the cytosol. L-Glutamate:NADP+ oxidoreductase (transaminating) (EC 1.4.1.13), no gene assigned.
- L-Glutamate + H+ → CO2 + GABA in the cytosol. L-Glutamate 1-carboxy-lyase (EC 4.1.1.15, 4.1.1.19), no gene assigned.
- 2-Oxoglutarate + GABA ⇌ L-Glutamate + 4-Oxobutanoate in the cytosol. 4-Aminobutanoate:2-oxoglutarate aminotransferase (EC 2.6.1.19), no gene assigned.
- 2-Oxoglutarate + L-Aspartate ⇌ L-Glutamate + Oxaloacetate in the cytosol. L-Aspartate:2-oxoglutarate aminotransferase (EC 2.6.1.1), no gene assigned.
- H2O + NAD + 4-Oxobutanoate → NADH + Succinate + 2 H+ in the cytosol. Succinate-semialdehyde:NAD+ oxidoreductase (EC 1.2.1.16, 1.2.1.24), no gene assigned.
- H2O + NADP + 4-Oxobutanoate → NADPH + Succinate + 2 H+ in the cytosol. Succinate-semialdehyde:NADP+ oxidoreductase (EC 1.2.1.16), no gene assigned.
- H2O + L-Glutamine → NH3 + L-Glutamate in the cytosol. L-Glutamine amidohydrolase (EC 3.5.1.2, 3.5.1.38, 6.3.5.5), no gene assigned.
- H2O + ATP + L-Aspartate + L-Glutamine → PPi + AMP + L-Glutamate + L-Asparagine in the cytosol. L-aspartate:L-glutamine amido-ligase (AMP-forming) (EC 6.3.5.4), no gene assigned.
- H2O + L-Asparagine → NH3 + L-Aspartate in the cytosol. L-Asparagine amidohydrolase (EC 3.5.1.1, 3.5.1.38), no gene assigned.
- H2O + O2 + L-Aspartate → NH3 + H2O2 + Oxaloacetate in the cytosol. L-Aspartic acid:oxygen oxidoreductase (deaminating) (EC 1.4.3.2, 1.4.3.16), no gene assigned.
- ATP + NH3 + L-Aspartate → PPi + AMP + L-Asparagine in the cytosol. L-Aspartate:ammonia ligase (AMP-forming) (EC 6.3.1.1), no gene assigned.
- L-Aspartate → NH3 + Fumarate in the cytosol. L-Aspartate ammonia-lyase (EC 3.5.1.38, 4.3.1.1), no gene assigned.
- L-Aspartate ⇌ D-Aspartate in the cytosol. L-Aspartate racemase (EC 5.1.1.13), no gene assigned.
- ATP + L-Aspartate + Citrulline ⇌ PPi + AMP + L-Argininosuccinate in the cytosol. L-Citrulline:L-aspartate ligase (AMP-forming) (EC 6.3.4.5), no gene assigned.
- L-Argininosuccinate → L-Arginine + Fumarate in the cytosol. N-(L-Argininosuccinate) arginie-lyase (EC 4.3.2.1), no gene assigned.
- L-Glutamine + D-fructose-6-phosphate → L-Glutamate + D-Glucosamine phosphate in the cytosol. L-Glutamine:D-fructose-6-phosphate aminotransferase (hexose (EC 2.6.1.16), no gene assigned.
- NADPH + NH3 + 2-Oxoglutarate + H+ → H2O + NADP + L-Glutamate in the cytosol. L-Glutamate:NADP+ oxidoreductase (deaminating) (EC 1.4.1.3, 1.4.1.4), no gene assigned.
- NADH + NH3 + Pyruvate + H+ → H2O + NAD + L-Alanine in the cytosol. L-Alanine:NAD+ oxidoreductase (deaminating) (EC 1.4.1.1), no gene assigned.